AGORA 1.03 Mobiluncus curtisii ATCC 43063, a genome-scale metabolic model of Mobiluncus curtisii ATCC 43063: subsystems with one or two reactions

Methane metabolism
1. 6-phospho-3-hexuloisomerase
   D-arabino-6-Phospho-hex-3-ulose <-> D-Fructose 6-phosphate  (cytosol)
   Genes: g.2215.peg.374

Butanoate metabolism
1. acyl-CoA dehydrogenase (butanoyl-CoA), EC 1.3.3.6, 1.3.8.1, 1.3.8.7
   Butanoyl-CoA + Flavin adenine dinucleotide oxidized <-> crotonoyl-CoA(4-) + Flavin adenine dinucleotide reduced  (cytosol)
   Genes: g.2215.peg.1505
2. succinate-semialdehyde dehydrogenase (NADP), reversible
   Water + Nicotinamide adenine dinucleotide phosphate + Succinic semialdehyde <-> 2 proton + Nicotinamide adenine dinucleotide phosphate - reduced + Succinate  (cytosol)
   Genes: g.2215.peg.47

Fatty acid oxidation
1. Acetyl Coenzyme A Acp Transacylase, EC 2.3.1.-, 2.3.1.179, 2.3.1.180
   acyl carrier protein + Acetyl-CoA <-> Acetyl-ACP + Coenzyme A  (cytosol)
2. Malonyl Coenzyme A-Acp Transacylase, EC 2.3.1.-, 2.3.1.0, 2.3.1.39
   acyl carrier protein + Malonyl-CoA <-> Coenzyme A + Malonyl-[acyl-carrier protein]  (cytosol)

Glutathione metabolism
1. Alanyl Aminopeptidase (Cys-Gly), EC 3.4.11.1, 3.4.11.2, 3.4.11.23
   L-cysteinylglycine + Water -> L-cysteine + Glycine  (cytosol)
   Genes: (g.2215.peg.1580 or g.2215.peg.1624) or g.2215.peg.53 or g.2215.peg.84 or g.2215.peg.215
2. Gamma-glutamyltransferase
   L-cysteinylglycine + L-glutamate(1-) -> Reduced glutathione + Water  (cytosol)
   Genes: unknown gene

Others
1. NG,NG-Dimethyl-L-arginine dimethylamidohydrolase
   NG,NG-Dimethyl-L-arginine + Water <-> L-citrulline + Dimethylamine  (cytosol)
   Genes: g.2215.peg.558
2. Peptide-methionine thioredoxin-disulfide S-oxidoreductase
   Water + Peptide-L-methionine + Oxidized thioredoxin <-> Peptide-L-methionine (R)-S-oxide + Reduced thioredoxin  (cytosol)
   Genes: g.2215.peg.418

Nucleotide sugar metabolism
1. Glucose-1-Phosphate Thymidylyltransferase, EC 2.7.7.24
   dTTP + D-Glucose 1-phosphate + proton -> dTDP-glucose(2-) + Diphosphate  (cytosol)
   Genes: g.2215.peg.638
2. DTDPglucose 4, 6-Dehydratase, EC 4.2.1.46
   dTDP-glucose(2-) -> dTDP-4-dehydro-6-deoxy-alpha-D-glucose(2-) + Water  (cytosol)
   Genes: g.2215.peg.546

Ascorbate and aldarate metabolism
1. galactarate dehydratase, EC 4.2.1.42
   D-Galactarate -> 5-Dehydro-4-deoxy-D-glucarate + Water  (cytosol)
   Genes: g.2215.peg.546

tRNA Charging
1. glutamyl-tRNA reductase, EC 1.2.1.70
   L-Glutamyl-tRNA(Glu) + proton + Nicotinamide adenine dinucleotide phosphate - reduced -> L-Glutamate 1-semialdehyde + Nicotinamide adenine dinucleotide phosphate + tRNA (Glu)  (cytosol)
   Genes: g.2215.peg.1618
2. Glutamyl-tRNA synthetase, EC 6.1.1, 6.1.1.17, 6.1.1.24
   ATP + L-glutamate(1-) + tRNA (Glu) -> AMP + L-Glutamyl-tRNA(Glu) + Diphosphate  (cytosol)
   Genes: g.2215.peg.617

Glyoxylate and dicarboxylate metabolism
1. Glyoxylate Oxidase
   glyoxylate + Water + Nicotinamide adenine dinucleotide -> 2 proton + Nicotinamide adenine dinucleotide - reduced + oxalate(2-)  (cytosol)
   Genes: g.2215.peg.483 or g.2215.peg.1302
2. Phosphoglycolate Phosphatase, EC 3.1.3.18
   2-phosphonatoglycolate(3-) + Water -> glycolate + hydrogenphosphate  (cytosol)
   Genes: g.2215.peg.748

Tetrahydrobiopterin metabolism
1. GTP Cyclohydrolase I, EC 3.5.4.16
   GTP + Water -> 7,8-dihydroneopterin 3-triphosphate(4-) + Formate + proton  (cytosol)
   Genes: 548479.6.peg.355

Miscellaneous
1. Carboxylic Acid Dissociation
   carbon dioxide + Water <-> proton + Bicarbonate  (cytosol)
   Genes: g.2215.peg.1494
2. Inorganic Triphosphatase, EC 3.6.1.25
   Water + triphosphate(5-) -> proton + hydrogenphosphate + Diphosphate  (cytosol)

Squalene and cholesterol synthesis
1. Mevalonate Kinase (ATP) Cytosol
   ATP + (R)-mevalonate -> (R)-5-phosphonatomevalonate(3-) + ADP + proton  (cytosol)
   Genes: g.2215.peg.146

Nitrogen metabolism
1. Nitrate reductase (Ubiquinol-8)
   2 proton [cytosol] + Nitrate [cytosol] + Ubiquinol-8 [cytosol] -> Water [cytosol] + 2 proton [extracellular space] + Nitrite [cytosol] + Ubiquinone-8 [cytosol]
   Genes: 548479.6.peg.1390 and 548479.6.peg.1391 and 548479.6.peg.1392 and 548479.6.peg.1393
2. Nitrate reductase (Menaquinol-8)
   2 proton [cytosol] + Menaquinol 8 [cytosol] + Nitrate [cytosol] -> Water [cytosol] + 2 proton [extracellular space] + Menaquinone 8 [cytosol] + Nitrite [cytosol]
   Genes: 548479.6.peg.1390 and 548479.6.peg.1391 and 548479.6.peg.1392 and 548479.6.peg.1393

Oxidative phosphorylation
1. Inorganic Diphosphatase, EC 3.6.1.1
   Water + Diphosphate -> proton + 2 hydrogenphosphate  (cytosol)
   Genes: g.2215.peg.1611

Vitamin A metabolism
1. Retinol Dehydrogenase (All-Trans), EC 1.1.1.1, 1.1.1.105
   Nicotinamide adenine dinucleotide + All-trans-Retinol <-> proton + Nicotinamide adenine dinucleotide - reduced + All-trans-Retinal  (cytosol)
   Genes: g.2215.peg.1797 or g.2215.peg.354

ROS detoxification
1. Superoxide Dismutase, EC 1.15.1.1
   2 proton + 2 superoxide -> Hydrogen peroxide + O2  (cytosol)
   Genes: g.2215.peg.1005
2. hydrogen peroxide reductase (thioredoxin), EC 1.11.1.15, 1.11.1.16
   Hydrogen peroxide + Reduced thioredoxin -> 2 Water + Oxidized thioredoxin  (cytosol)
   Genes: g.2215.peg.1649 or g.2215.peg.1754

Thiamine metabolism
1. Thiamin Pyrophosphokinase (Ec 2.7.6.2)
   ATP + Thiamin -> AMP + proton + Thiamine diphosphate  (cytosol)
   Genes: g.2215.peg.1610
2. thiaminase, EC 3.5.99.2
   Water + Thiamin -> 4-Amino-5-hydroxymethyl-2-methylpyrimidine + 4-Methyl-5-(2-hydroxyethyl)-thiazole + proton  (cytosol)
   Genes: g.2215.peg.858

CoA catabolism
1. ATP:Pantothenate 4-Phosphotransferase, EC 2.7.1.33
   N-[(R)-pantothenoyl]-L-cysteinate + ATP <-> N-((R)-4-Phosphopantothenoyl)-L-cysteine + ADP + proton  (cytosol)
   Genes: g.2215.peg.1233

Bile acid synthesis
1. Alcohol Dehydrogenase Bile Acid Biosynthesis
   Nicotinamide adenine dinucleotide + 5beta-cholestane-3alpha,7alpha,26-triol <-> proton + Nicotinamide adenine dinucleotide - reduced + 3alpha,7alpha-dihydroxy-5beta-cholestan-26-al  (cytosol)
   Genes: g.2215.peg.354 or g.2215.peg.1797